Folate Metabolism in an organism or community that the file does not name
Subsystem of SRR9221952.asm1 (Gibbons-Lab/2021_microbiome_course_data), a genome-scale metabolic model of an organism or community that the file does not name. It holds 14 reactions and 14 genes.
The model file names no subsystems; reactions are grouped by the subsystem or pathway that their identifiers have in BiGG, VMH, KEGG or MetaCyc, so a group may be only a fragment of its pathway.

reaction | equation | compartment | EC | gene rule | PMID
Alkaline phosphatase  Dihydroneopterin | 2-Amino-4-hydroxy-6-(erythro-1,2,3-trihydroxypropyl)dihydropteridine triphosphate + 3 H2O → Dihydroneopterin + 2 H+ + 3 Phosphate | cytosol | 3.1.3.1 | k141_920_35 or k141_97_76 | -
Folate reductase | Folate + NADPH + H+ → 7,8-Dihydrofolate + NADP+ | cytosol | 1.5.1.3 | k141_920_158 | -
Glycolaldehyde dehydrogenase | Glycolaldehyde + H2O + NAD+ → Glycolate + 2 H+ + NADH | cytosol | 1.2.1.21 | k141_920_44 | -
2-amino-4-hydroxy-6-hydroxymethyldihydropteridine diphosphokinase | 2 Amino 4 hydroxy 6 hydroxymethyl 7 8 dihydropteridine + ATP → 2 Amino 4 hydroxy 6 hydroxymethyl 7 8 dihydropteridine diphosphate + AMP + H+ | cytosol | - | k141_1316_26 or k141_1316_28 or k141_396_98 | -
Dihydropteroate synthase | 2 Amino 4 hydroxy 6 hydroxymethyl 7 8 dihydropteridine diphosphate + 4-Aminobenzoate → Dihydropteroate + Diphosphate | cytosol | 2.5.1.15 | k141_1316_26 | -
5 formethyltetrahydrofolate cyclo ligase | 5-Formyltetrahydrofolate + ATP → ADP + 5,10-Methenyltetrahydrofolate + Phosphate | cytosol | 6.3.3.2 | k141_1202_91 | -
Methenyltetrahydrofolate cyclohydrolase | H2O + 5,10-Methenyltetrahydrofolate ⇌ 10-Formyltetrahydrofolate + H+ | cytosol | 1.5.1.15, 3.5.4.9 | k141_106_75 or k141_57_1 or k141_91_14 | -
Formyltetrahydrofolate deformylase | 10-Formyltetrahydrofolate + H2O → Formate + H+ + 5,6,7,8-Tetrahydrofolate | cytosol | 3.5.1.10 | k141_1348_2 | -
Formate-tetrahydrofolate ligase | ATP + Formate + 5,6,7,8-Tetrahydrofolate → 10-Formyltetrahydrofolate + ADP + Phosphate | cytosol | 6.3.4.3 | k141_106_75 or k141_91_14 | -
Glycine Cleavage System | Glycine + NAD+ + 5,6,7,8-Tetrahydrofolate → CO2 + 5,10-Methylenetetrahydrofolate + NADH + Ammonium | cytosol | 1.4.4.2, 1.8.1.4, 2.1.2.10 | k141_1368_174 | -
Methylenetetrahydrofolate dehydrogenase (NADP) | 5,10-Methylenetetrahydrofolate + NADP+ ⇌ 5,10-Methenyltetrahydrofolate + NADPH | cytosol | 1.5.1.5 | k141_106_75 or k141_57_1 or k141_91_14 | -
Methenyltetrahydrofolate cyclohydrolase | H2O + 5,10-Methenyltetrahydrofolate → 10-Formyltetrahydrofolate + H+ | cytosol | 1.5.1.15, 3.5.4.9 | k141_91_14 | -
Tetrahydrofolate aminomethyltransferase | H2O + 5,10-Methenyltetrahydrofolate → 5-Formyltetrahydrofolate + H+ | cytosol | 2.1.2.10 | k141_91_13 | -
Methylenetetrahydrofolate dehydrogenase  NAD | 5,10-Methylenetetrahydrofolate + NAD+ → 5,10-Methenyltetrahydrofolate + NADH | cytosol | 1.5.1.15 | k141_91_14 | -

Genes: k141_920_35, k141_97_76, k141_1316_26, k141_920_158, k141_1202_91, k141_1348_2, k141_106_75, k141_91_14, k141_920_44, k141_1368_174, k141_1316_28, k141_396_98, k141_57_1, k141_91_13